# Cardiolipin Biosynthesis CL(i-13:0/a-17:0/i-14:0/i-15:0)[rac] (PW577906)

Organism: Bos taurus
Category: Metabolic
Propagated by homology from PW374175

## Reactions among these elements
1. Dihydroxyacetone phosphate + NADH => Glycerol 3-phosphate + NAD; enzyme: Glycerol-3-phosphate dehydrogenase [NAD(+)], cytoplasmic (GPD1)
2. Isotridecanoyl-CoA + Glycerol 3-phosphate => Coenzyme A + LysoPA(i-13:0/0:0); enzyme: Glycerol-3-phosphate acyltransferase
3. LysoPA(i-13:0/0:0) + Anteisoheptadecanoyl-CoA => PA(i-13:0/a-17:0) + Coenzyme A; enzyme: 1-Acyl-sn-glycerol-3-phosphate acyltransferase epsilon
4. Cytidine triphosphate + PA(i-13:0/a-17:0) => Pyrophosphate + CDP-DG(i-13:0/a-17:0); enzyme: Phosphatidate cytidylyltransferase 2
5. CDP-DG(i-13:0/a-17:0) + Glycerol 3-phosphate => PGP(i-13:0/a-17:0) + Cytidine monophosphate; enzyme: CDP-diacylglycerol--glycerol-3-phosphate 3-phosphatidyltransferase, mitochondrial

## Proteins
Glycerol-3-phosphate dehydrogenase [NAD(+)], cytoplasmic (GPD1, Q5EA88); Glycerol-3-phosphate dehydrogenase [NAD(+)], cytoplasmic (GPD1, Q2HJE6); Phosphatidate cytidylyltransferase 2 (CDS2, A0JNC1); CDP-diacylglycerol--glycerol-3-phosphate 3-phosphatidyltransferase, mitochondrial (PGS1, Q2KJ28); Glycerol-3-phosphate acyltransferase; 1-Acyl-sn-glycerol-3-phosphate acyltransferase epsilon; Phosphatidylglycerophosphatase and protein-tyrosine phosphatase 1; Cardiolipin synthase

## Genes in the diagram
GPAM, AGPAT4, PTPMT1, CRLS1

## Metabolites
Anteisoheptadecanoyl-CoA; CDP-DG(i-13:0/a-17:0); CDP-DG(i-14:0/i-15:0); Coenzyme A; Cytidine monophosphate; Cytidine triphosphate; Dihydroxyacetone phosphate; Glycerol 3-phosphate; Hydrogen Ion; Isotridecanoyl-CoA; LysoPA(i-13:0/0:0); NAD; NADH; PA(i-13:0/a-17:0); PG(16:0/16:0); PGP(i-13:0/a-17:0); Phosphate; Pyrophosphate; Water

## Description
Cardiolipin (CL) is an important component of the inner mitochondrial membrane where it constitutes about 20% of the total lipid composition. It is essential for the optimal function of numerous enzymes that are involved in mitochondrial energy metabolism (Wikipedia). Cardiolipin biosynthesis occurs mainly in the mitochondria, but there also exists an alternative synthesis route for CDP-diacylglycerol that takes place in the endoplasmic reticulum. This second route may supplement this pathway. All membrane-localized enzymes are coloured dark green in the image. First, dihydroxyacetone phosphate (or glycerone phosphate) from glycolysis is used by the cytosolic enzyme glycerol-3-phosphate dehydrogenase [NAD(+)] to synthesize sn-glycerol 3-phosphate. Second, the mitochondrial outer membrane enzyme glycerol-3-phosphate acyltransferase esterifies an acyl-group to the sn-1 position of sn-glycerol 3-phosphate to form 1-acyl-sn-glycerol 3-phosphate (lysophosphatidic acid or LPA). Third, the enzyme 1-acyl-sn-glycerol-3-phosphate acyltransferase converts LPA into phosphatidic acid (PA or 1,2-diacyl-sn-glycerol 3-phosphate) by esterifying an acyl-group to the sn-2 position of the glycerol backbone. PA is then transferred to the inner mitochondrial membrane to continue cardiolipin synthesis. Fourth, magnesium-dependent phosphatidate cytidylyltransferase catalyzes the conversion of PA into CDP-diacylglycerol. Fifth, CDP-diacylglycerol--glycerol-3-phosphate 3-phosphatidyltransferase synthesizes phosphatidylglycerophosphate (PGP). Sixth, phosphatidylglycerophosphatase and protein-tyrosine phosphatase dephosphorylates PGP to form phosphatidylglycerol (PG). Last, cardiolipin synthase catalyzes the synthesis of cardiolipin by transferring a phosphatidyl group from a second CDP-diacylglycerol to PG. It requires a divalent metal cation cofactor.